AGORA2 Salmonella enterica subsp enterica serovar Paratyphi A str GZ9A00052: Vitamin B6 metabolism
Organism: Salmonella enterica subsp enterica serovar Paratyphi A str GZ9A00052
13 reactions and 12 genes.

reaction | equation | compartment | EC | gene rule | PMID
PDX5PSYN: pyridoxine 5-phosphate synthase | 3-Amino-2-oxopropyl phosphate + 1-deoxy-D-xylulose 5-phosphate → 2 H2O + H+ + Pyridoxine 5-phosphate + phosphate | cytosol | 2.6.99.2 | 1072569.3.240.peg | -
PDX5PO: Pyridoxine 5-Phosphate Oxidase | O2 + Pyridoxine 5-phosphate → Hydrogen peroxide + Pyridoxal 5-phosphate | cytosol | 1.4.3.5 | 1072569.3.1434.peg | -
PYDXPP: Pyridoxal 5-Phosphate Phosphatase | H2O + Pyridoxal 5-phosphate → phosphate + Pyridoxal | cytosol | 3.1.3.74 | 1072569.3.2034_16.peg | -
PYDXK: Pyridoxal Kinase | ATP + Pyridoxal → ADP + H+ + Pyridoxal 5-phosphate | cytosol | 2.7.1.35 | 1072569.3.1432_11.peg or 1072569.3.399_11.peg | -
PDX5PO2: pyridoxine 5-phosphate oxidase (anaerboic | NAD+ + Pyridoxine 5-phosphate → H+ + NADH + Pyridoxal 5-phosphate | cytosol | 1.4.3.5 | - | -
PERD: Erythronate 4-phosphate (4per) dehydrogenase | 4-Phospho-D-erythronate + NAD+ ⇌ H+ + NADH + 2-Oxo-3-hydroxy-4-phosphobutanoate | cytosol | 1.1.1.290 | 1072569.3.466_3.peg | -
OHPBAT: O-Phospho-4-hydroxy-L-threonine:2-oxoglutarate aminotransferase | L-glutamate + 2-Oxo-3-hydroxy-4-phosphobutanoate ⇌ 2-Oxoglutarate + O-Phospho-4-hydroxy-L-threonine | cytosol | 2.6.1.52 | 1072569.3.1877.peg | -
4HTHRS: 4-Hydroxy-L-threonine synthase | H2O + O-Phospho-4-hydroxy-L-threonine → 4-Hydroxy-L-threonine + phosphate | cytosol | 4.2.3.1 | GZSPA_RS26860 | -
PHTHRDH: NAD-dependent threonine 4-phosphate dehydrogenase | NAD+ + O-Phospho-4-hydroxy-L-threonine ⇌ 2-Amino-3-oxo-4-phosphonooxybutyrate + H+ + NADH | cytosol | 1.1.1.262 | 1072569.3.38_6.peg | -
PLPS: Pyridoxine biosynthesis glutamine amidotransferase | Glyceraldehyde 3-phosphate + L-glutamine + D-ribulose 5-phosphate(2-) → L-glutamate + 3 H2O + H+ + phosphate + Pyridoxal 5-phosphate | cytosol | 2.4.2.- | - | -
PYDAMK: Pyridoxamine Kinase | ATP + Pyridoxamine → ADP + H+ + Pyridoxamine 5-phosphate | cytosol | 2.7.1.35 | GZSPA_RS13025 or GZSPA_RS08710 | -
PYAM5POr: Pyridoxamine 5-Phosphate Oxidase | H2O + O2 + Pyridoxamine 5-phosphate → Hydrogen peroxide + Ammonium + Pyridoxal 5-phosphate | cytosol | 1.4.3.5 | GZSPA_RS13035 | -
PYDXNK: Pyridoxine Kinase | ATP + Pyridoxine → ADP + H+ + Pyridoxine 5-phosphate | cytosol | 2.7.1.35 | GZSPA_RS08710 or GZSPA_RS13025 | -

Genes: GZSPA_RS26860, 1072569.3.1877.peg, 1072569.3.1434.peg, 1072569.3.240.peg, 1072569.3.466_3.peg, 1072569.3.38_6.peg, GZSPA_RS13035, GZSPA_RS13025, GZSPA_RS08710, 1072569.3.1432_11.peg, 1072569.3.399_11.peg, 1072569.3.2034_16.peg